Pyruvate metabolism in Phocaeicola coprophilus DSM 18228 = JCM 13818
Subsystem of Bacteroides coprophilus DSM 18228 (cgj-tang/MAMBO_MCMC_run), a genome-scale metabolic model of Phocaeicola coprophilus DSM 18228 = JCM 13818. It holds 9 reactions and 10 genes.
The model file names no subsystems; reactions are grouped by the subsystem or pathway that their identifiers have in BiGG, VMH, KEGG or MetaCyc, so a group may be only a fragment of its pathway.

1. acetate kinase, EC 2.7.2.1
   acetate + ATP <-> Acetyl phosphate + ADP  (cytosol)
   Genes: 0000000.0.peg.2105

2. phosphotransacetylase, EC 2.3.1.8
   Acetyl-CoA + hydrogenphosphate <-> Acetyl phosphate + Coenzyme A  (cytosol)
   Genes: 0000000.0.peg.2104

3. acetyl-CoA synthetase, EC 6.2.1.1
   acetate + ATP + Coenzyme A -> Acetyl-CoA + AMP + Diphosphate  (cytosol)
   Genes: 547042.5.peg.1817

4. Acetyl-CoA:carbon-dioxide ligase (ADP-forming), EC 6.4.1.2
   Acetyl-CoA + Carboxybiotin-carboxyl-carrier protein -> Holocarboxylase (biotin covalent bound to Lys residue of apoC) + Malonyl-CoA  (cytosol)
   Genes: 0000000.0.peg.2423

5. Pyruvate-flavodoxin oxidoreductase (EC 1.2.7.-), EC 1.2.7.1
   Acetyl-CoA + carbon dioxide + Reduced ferredoxin <-> Coenzyme A + Oxidized ferredoxin + proton + pyruvate  (cytosol)
   Genes: 0000000.0.peg.855

6. D-lactate dehydrogenase, EC 1.1.1.28
   (R)-lactate + Nicotinamide adenine dinucleotide <-> proton + Nicotinamide adenine dinucleotide - reduced + pyruvate  (cytosol)

7. pyruvate formate lyase, EC 2.3.1.54
   Coenzyme A + pyruvate -> Acetyl-CoA + Formate  (cytosol)
   Genes: 0000000.0.peg.361 and 0000000.0.peg.362

8. alcohol dehydrogenase (ethanol), EC 1.1.1.1
   ethanol + Nicotinamide adenine dinucleotide <-> acetaldehyde + proton + Nicotinamide adenine dinucleotide - reduced  (cytosol)
   Genes: 0000000.0.peg.2154

9. oxaloacetate decarboxylase, EC 1.1.1.38, 1.1.1.40, 4.1.1.3
   proton + Oxaloacetate -> carbon dioxide + pyruvate  (cytosol)
   Genes: 0000000.0.peg.2962 and 0000000.0.peg.2964